A KEGG organism pathway
Organism: Cygnus atratus (black swan) (Eukaryotes > Animals > Birds > Anseriformes)
Genes are placed on KEGG's reference pathway by orthology. The organism may not use every step.

Reaction sequence 1
1. Glycerone phosphate <=> D-Glyceraldehyde 3-phosphate. D-Glyceraldehyde 3-phosphate <=> Glycerone phosphate (R01015, EC 5.3.1.1). Catalysed by triosephosphate isomerase (TIM): TPI1 (118247552).
2. D-Glyceraldehyde 3-phosphate <=> 3-Phospho-D-glyceroyl phosphate. D-Glyceraldehyde 3-phosphate + Orthophosphate + NAD+ <=> 3-Phospho-D-glyceroyl phosphate + NADH + H+ (R01061, EC 1.2.1.12). Catalysed by glyceraldehyde 3-phosphate dehydrogenase (phosphorylating): GAPDH (118260957).
3. 3-Phospho-D-glyceroyl phosphate <=> 3-Phospho-D-glycerate. ATP + 3-Phospho-D-glycerate <=> ADP + 3-Phospho-D-glyceroyl phosphate (R01512, EC 2.7.2.3). Catalysed by phosphoglycerate kinase: PGK1 (118245297).
4. 3-Phospho-D-glycerate <=> 2-Phospho-D-glycerate. 2-Phospho-D-glycerate <=> 3-Phospho-D-glycerate (R01518, EC 5.4.2.11). Catalysed by 2,3-bisphosphoglycerate-dependent phosphoglycerate mutase: PGAM1 (118247145).
5. 2-Phospho-D-glycerate <=> Phosphoenolpyruvate. 2-Phospho-D-glycerate <=> Phosphoenolpyruvate + H2O (R00658, EC 4.2.1.11). Catalysed by enolase 1/2/3: ENO2 (118247620), ENO1 (118253251); enolase 4: ENO4 (118248518).
6. Phosphoenolpyruvate => Pyruvate. ATP + Pyruvate <=> ADP + Phosphoenolpyruvate (R00200, EC 2.7.1.40). Catalysed by pyruvate kinase: PKM (118258101).

Reaction sequence 2
1. Ammonia => Carbamoyl phosphate. 2 ATP + Ammonia + CO2 + H2O <=> 2 ADP + Orthophosphate + Carbamoyl phosphate (R00149, EC 6.3.4.16). Catalysed by carbamoyl-phosphate synthase (ammonia): CPS1 (118260689).
2. Carbamoyl phosphate + L-Ornithine => L-Citrulline. Carbamoyl phosphate + L-Ornithine <=> Orthophosphate + L-Citrulline (R01398, EC 2.1.3.3). Catalysed by ornithine carbamoyltransferase: OTC (118245759).
3. L-Citrulline + L-Aspartate => N-(L-Arginino)succinate. ATP + L-Citrulline + L-Aspartate <=> AMP + Diphosphate + N-(L-Arginino)succinate (R01954, EC 6.3.4.5). Catalysed by argininosuccinate synthase: ASS1 (118252132).
4. N-(L-Arginino)succinate => L-Arginine + Fumarate. N-(L-Arginino)succinate <=> Fumarate + L-Arginine (R01086, EC 4.3.2.1). Catalysed by argininosuccinate lyase: 118254088, 118254209.
5. L-Arginine => L-Ornithine + Urea. L-Arginine + H2O <=> L-Ornithine + Urea (R00551, EC 3.5.3.1). Catalysed by arginase: ARG2 (118244793).

Reaction sequence 3
1. D-Fructose 6-phosphate + D-Glyceraldehyde 3-phosphate <=> D-Erythrose 4-phosphate + D-Xylulose 5-phosphate (R01067, EC 2.2.1.1). Catalysed by transketolase: TKT (118253748).
2. D-Erythrose 4-phosphate + D-Fructose 6-phosphate <=> Sedoheptulose 7-phosphate + D-Glyceraldehyde 3-phosphate. Sedoheptulose 7-phosphate + D-Glyceraldehyde 3-phosphate <=> D-Erythrose 4-phosphate + D-Fructose 6-phosphate (R08575, EC 2.2.1.2). Catalysed by transaldolase: TALDO1 (118244699).
3. Sedoheptulose 7-phosphate + D-Glyceraldehyde 3-phosphate <=> D-Ribose 5-phosphate + D-Xylulose 5-phosphate (R01641, EC 2.2.1.1). Catalysed by transketolase: TKT.
4. D-Xylulose 5-phosphate <=> D-Ribulose 5-phosphate. D-Ribulose 5-phosphate <=> D-Xylulose 5-phosphate (R01529, EC 5.1.3.1). Catalysed by ribulose-phosphate 3-epimerase: RPE (118257720).
5. D-Ribulose 5-phosphate <=> D-Ribose 5-phosphate. D-Ribose 5-phosphate <=> D-Ribulose 5-phosphate (R01056, EC 5.3.1.6). Catalysed by ribose 5-phosphate isomerase A: RPIA (118248469).

Reaction sequence 4
1. Oxaloacetate + Acetyl-CoA => Citrate. Citrate + CoA <=> Acetyl-CoA + H2O + Oxaloacetate (R00351, EC 2.3.3.1). Catalysed by citrate synthase: CS (118260183).
2. Citrate => Isocitrate. Citrate <=> cis-Aconitate + H2O (R01325, EC 4.2.1.3). Catalysed by aconitate hydratase: ACO2 (118246852), ACO1 (118256227). Then: Isocitrate <=> cis-Aconitate + H2O (R01900, EC 4.2.1.3). Catalysed by aconitate hydratase: ACO2, ACO1. Alternatively: Citrate <=> Isocitrate (R01324, EC 4.2.1.3). Catalysed by aconitate hydratase: ACO2, ACO1.
3. Isocitrate => 2-Oxoglutarate. Isocitrate + NADP+ <=> Oxalosuccinate + NADPH + H+ (R01899, EC 1.1.1.42). Catalysed by isocitrate dehydrogenase: IDH1 (118257959), IDH2 (118259428). Then: Oxalosuccinate <=> 2-Oxoglutarate + CO2 (R00268, EC 1.1.1.42). Catalysed by isocitrate dehydrogenase: IDH1, IDH2. Alternatively: Isocitrate + NADP+ <=> 2-Oxoglutarate + CO2 + NADPH + H+ (R00267, EC 1.1.1.42). Catalysed by isocitrate dehydrogenase: IDH1, IDH2. Alternatively: Isocitrate + NAD+ <=> 2-Oxoglutarate + CO2 + NADH + H+ (R00709, EC 1.1.1.41). Catalysed by isocitrate dehydrogenase (NAD+): IDH3A (118251677), IDH3B (118260624).

Reaction sequence 5
1. 3-Phospho-D-glycerate <=> 3-Phosphonooxypyruvate. 3-Phospho-D-glycerate + NAD+ <=> 3-Phosphonooxypyruvate + NADH + H+ (R01513, EC 1.1.1.95). Catalysed by D-3-phosphoglycerate dehydrogenase / 2-oxoglutarate reductase: PHGDH (118243753).
2. 3-Phosphonooxypyruvate <=> O-Phospho-L-serine. O-Phospho-L-serine + 2-Oxoglutarate <=> 3-Phosphonooxypyruvate + L-Glutamate (R04173, EC 2.6.1.52). Catalysed by phosphoserine aminotransferase: PSAT1 (118253774).
3. O-Phospho-L-serine => L-Serine. O-Phospho-L-serine + H2O <=> L-Serine + Orthophosphate (R00582, EC 3.1.3.3). Catalysed by phosphoserine phosphatase: PSPH (118254202).

Reaction sequence 6
1. L-Glutamate => L-Glutamyl 5-phosphate. ATP + L-Glutamate <=> ADP + L-Glutamyl 5-phosphate (R00239, EC 2.7.2.11). Catalysed by delta-1-pyrroline-5-carboxylate synthetase: ALDH18A1 (118248722).
2. L-Glutamyl 5-phosphate => L-Glutamate 5-semialdehyde. L-Glutamate 5-semialdehyde + Orthophosphate + NADP+ <=> L-Glutamyl 5-phosphate + NADPH + H+ (R03313, EC 1.2.1.41). Catalysed by delta-1-pyrroline-5-carboxylate synthetase: ALDH18A1.
3. L-Glutamate 5-semialdehyde => (S)-1-Pyrroline-5-carboxylate. L-Glutamate 5-semialdehyde <=> (S)-1-Pyrroline-5-carboxylate + H2O (R03314). Non-enzymatic.
4. (S)-1-Pyrroline-5-carboxylate => L-Proline. L-Proline + NADP+ <=> (S)-1-Pyrroline-5-carboxylate + NADPH + H+ (R01251, EC 1.5.1.2). Catalysed by pyrroline-5-carboxylate reductase: PYCR3 (118257916), PYCR1 (118259240).

Reaction sequence 7
1. L-Serine + L-Homocysteine => L-Cystathionine. L-Serine + L-Homocysteine <=> L-Cystathionine + H2O (R01290, EC 4.2.1.22). Catalysed by cystathionine beta-synthase: 118247571, 118247636.
2. L-Cystathionine => L-Cysteine. L-Cystathionine + H2O <=> L-Cysteine + Ammonia + 2-Oxobutanoate (R01001, EC 4.4.1.1). Catalysed by cystathionine gamma-lyase: CTH (118256974).

Further reactions
- 3-Methyl-2-oxobutanoic acid <=> L-Valine. L-Valine + 2-Oxoglutarate <=> 3-Methyl-2-oxobutanoic acid + L-Glutamate (R01214, EC 2.6.1.42). Catalysed by branched-chain amino acid aminotransferase: BCAT1 (118245111).
- (S)-3-Methyl-2-oxopentanoic acid <=> L-Isoleucine. L-Isoleucine + 2-Oxoglutarate <=> (S)-3-Methyl-2-oxopentanoic acid + L-Glutamate (R02199, EC 2.6.1.42). Catalysed by branched-chain amino acid aminotransferase: BCAT1.
- L-Homocysteine => L-Methionine. 5-Methyltetrahydrofolate + L-Homocysteine <=> Tetrahydrofolate + L-Methionine (R00946, EC 2.1.1.13). Catalysed by 5-methyltetrahydrofolate--homocysteine methyltransferase: MTR (118254428).
- L-Threonine => 2-Oxobutanoate. L-Threonine <=> 2-Oxobutanoate + Ammonia (R00996, EC 4.3.1.19). Catalysed by threonine dehydratase: 118246709; L-serine/L-threonine ammonia-lyase: SDSL (118252934).
- L-Methionine => S-Adenosyl-L-methionine. Orthophosphate + Diphosphate + S-Adenosyl-L-methionine <=> ATP + L-Methionine + H2O (R00177, EC 2.5.1.6). Catalysed by S-adenosylmethionine synthetase: MAT1A (118243171), MAT2B (118256754), 118256865, MAT2A (118259322).
- N-Acetylornithine => L-Ornithine. N-Acetylornithine + H2O <=> Acetate + L-Ornithine (R00669, EC 3.5.1.14). Catalysed by aminoacylase: ACY1 (118248046).
- D-Fructose 6-phosphate <=> D-Fructose 1,6-bisphosphate. ATP + D-Fructose 6-phosphate <=> ADP + D-Fructose 1,6-bisphosphate (R00756, EC 2.7.1.11). Catalysed by 6-phosphofructokinase 1: PFKL (118246914), PFKP (118256898).
- D-Fructose 1,6-bisphosphate <=> D-Glyceraldehyde 3-phosphate. D-Fructose 1,6-bisphosphate <=> Glycerone phosphate + D-Glyceraldehyde 3-phosphate (R01068, EC 4.1.2.13). Catalysed by fructose-bisphosphate aldolase, class I: ALDOC (118255105), ALDOB (118257002), ALDOA (118261612).
- Phenylpyruvate => L-Phenylalanine. L-Phenylalanine + 2-Oxoglutarate <=> Phenylpyruvate + L-Glutamate (R00694, EC 2.6.1.1). Catalysed by aspartate aminotransferase, cytoplasmic: GOT1 (118244429); aspartate aminotransferase, mitochondrial: GOT2 (118246583).
- 3-(4-Hydroxyphenyl)pyruvate => L-Tyrosine. L-Tyrosine + 2-Oxoglutarate <=> 3-(4-Hydroxyphenyl)pyruvate + L-Glutamate (R00734, EC 2.6.1.1). Catalysed by aspartate aminotransferase, cytoplasmic: GOT1; aspartate aminotransferase, mitochondrial: GOT2.
- D-Ribose 5-phosphate => 5-Phospho-alpha-D-ribose 1-diphosphate. ATP + D-Ribose 5-phosphate <=> AMP + 5-Phospho-alpha-D-ribose 1-diphosphate (R01049, EC 2.7.6.1). Catalysed by ribose-phosphate pyrophosphokinase: PRPS1 (118245501), PRPS2 (118245694).
- L-Aspartate <=> Oxaloacetate. L-Aspartate + 2-Oxoglutarate <=> Oxaloacetate + L-Glutamate (R00355, EC 2.6.1.1). Catalysed by aspartate aminotransferase, cytoplasmic: GOT1; aspartate aminotransferase, mitochondrial: GOT2.
- L-Aspartate => L-Asparagine. ATP + L-Aspartate + L-Glutamine + H2O <=> AMP + Diphosphate + L-Asparagine + L-Glutamate (R00578, EC 6.3.5.4). Catalysed by asparagine synthase (glutamine-hydrolysing): ASNS (118247392).
- L-Glutamate => L-Glutamine. ATP + L-Glutamate + Ammonia <=> ADP + Orthophosphate + L-Glutamine (R00253, EC 6.3.1.2). Catalysed by glutamine synthetase: GLUL (118243277), 118257087.
- L-Threonine <=> Glycine. L-Threonine <=> Glycine + Acetaldehyde (R00751, EC 4.1.2.48). Catalysed by threonine aldolase: 118259261.
- Glycine <=> L-Serine. 5,10-Methylenetetrahydrofolate + Glycine + H2O <=> Tetrahydrofolate + L-Serine (R00945, EC 2.1.2.1). Catalysed by glycine hydroxymethyltransferase: SHMT2 (118260169).
- L-Serine => Pyruvate. L-Serine <=> Pyruvate + Ammonia (R00220, EC 4.3.1.17, 4.3.1.19). Catalysed by threonine dehydratase: 118246709; L-serine/L-threonine ammonia-lyase: SDSL.
- 2-Oxoglutarate <=> L-Glutamate. L-Alanine + 2-Oxoglutarate <=> Pyruvate + L-Glutamate (R00258, EC 2.6.1.2). Catalysed by alanine transaminase: GPT2 (118246335), GPT (118257923).
- (S)-1-Pyrroline-5-carboxylate => L-Proline. L-Proline + NAD+ <=> (S)-1-Pyrroline-5-carboxylate + NADH + H+ (R01248, EC 1.5.1.2). Catalysed by pyrroline-5-carboxylate reductase: PYCR3, PYCR1.
- L-Phenylalanine => L-Tyrosine. Tetrahydrobiopterin + L-Phenylalanine + Oxygen <=> Dihydrobiopterin + L-Tyrosine + H2O (R01795, EC 1.14.16.1). Catalysed by phenylalanine-4-hydroxylase: PAH (118254210).
- L-Leucine <=> 4-Methyl-2-oxopentanoate. L-Leucine + 2-Oxoglutarate <=> 4-Methyl-2-oxopentanoate + L-Glutamate (R01090, EC 2.6.1.42). Catalysed by branched-chain amino acid aminotransferase: BCAT1.

The pathway described above: Biosynthesis of amino acids - Cygnus atratus (black swan)
KEGG pathway cata01230
Class: Pathway map

This map presents a modular architecture of the biosynthesis pathways of twenty amino acids, which may be viewed as consisting of the core part and its extensions. The core part is the KEGG module for conversion of three-carbon compounds from glyceraldehyde-3P to pyruvate, together with the pathways around serine and glycine. This KEGG module is the most conserved one in the KEGG MODULE database and is found in almost all the completely sequenced genomes. The extensions are the pathways containing the reaction modules RM001, RM033, RM032, and RM002 for biosynthesis of branched-chain amino acids (left) and basic amino acids (bottom), and the pathways for biosynthesis of histidine and aromatic amino acids (top right). It is interesting to note that the so-called essential amino acids that cannot be synthesized in human and other organisms generally appear in these extensions. Furthermore, the bottom extension of basic amino acids appears to be most divergent containing multiple pathways for lysine biosynthesis and multiple gene sets for arginine biosynthesis.

Modules complete in this genome
- Serine biosynthesis, glycerate-3P => serine (M00020)
- Urea cycle (M00029)
- Cysteine biosynthesis, homocysteine + serine => cysteine (M00338)
- Citrate cycle, first carbon oxidation, oxaloacetate => 2-oxoglutarate (M00010)
- Glycolysis, core module involving three-carbon compounds (M00002)
- PRPP biosynthesis, ribose-5P => PRPP (M00005)
- Pentose phosphate pathway, non-oxidative phase, fructose-6P => ribose-5P (M00007)
- Proline biosynthesis, glutamate => proline (M00015)
- Arginine biosynthesis, ornithine => arginine (M00844)
